Ascorbate and aldarate metabolism in Alistipes senegalensis (metagenomic species pangenome msp_0381)
Subsystem of Gut microbiome atlas model msp_0381, a genome-scale metabolic model of Alistipes senegalensis (metagenomic species pangenome msp_0381). It holds 3 reactions.
The model file names no subsystems; reactions are grouped by the subsystem or pathway that their identifiers have in BiGG, VMH, KEGG or MetaCyc, so a group may be only a fragment of its pathway.

- 5-Dehydro-4-deoxy-D-glucarate ⇌ Pyruvate + Tartronate semialdehyde in the cytosol. 5-Dehydro-4-deoxy-D-glucarate tartronate-semialdehyde-lyase (EC 4.1.2.20), no gene assigned.
- Pyruvate + Tartronate semialdehyde ⇌ 2-Dehydro-3-deoxy-D-glucarate in the cytosol. rxn02346 (EC 4.1.2.20), no gene assigned.
- H2O + L-Galactose 1-phosphate → Phosphate + H+ + L-Galactose in the cytosol. rxn07489 (EC 3.1.3.-), no gene assigned.